One subsystem of Path2Models BMID000000141223, a genome-scale metabolic model of Xenorhabdus nematophila (strain ATCC 19061 / DSM 3370 / LMG 1036 / NCIB 9965 / AN6): 98 reactions and 129 genes.
The model assigns no subsystems; reactions are grouped by the KEGG pathway of their KEGG reaction, so a group may be only a fragment of its pathway. Arrows are two-way because the pipeline did not curate directions.

1. ATP:pyruvate 2-O-phosphotransferase, EC 2.7.1.40
   pyruvate + ATP <-> H(+) + ADP + phosphoenolpyruvate  (intracellular)
   Genes: pykF [XNC1_1869] or pyk [XNC1_2171] or ndk [XNC1_3311] or ppsA [XNC1_1861] or MetaCyc_GHY4_1872_MONOMER or MetaCyc_GHY4_2171_MONOMER

2. GTP:pyruvate 2-O-phosphotransferase, EC 2.7.1.40
   H(+) + pyruvate + GTP <-> H(+) + GDP(2-) + phosphoenolpyruvate  (intracellular)
   Genes: pykF [XNC1_1869] or pyk [XNC1_2171] or ndk [XNC1_3311]

3. 2'-Deoxyguanosine 5'-diphosphate:oxidized-thioredoxin 2'-oxidoreductase, EC 1.17.4.1
   thioredoxin + GDP(2-) <-> thioredoxin disulfide + H2O + dGDP  (intracellular)
   Genes: nrdA [XNC1_2857] or nrdB [XNC1_2858]

4. ATP:dGMP phosphotransferase, EC 2.7.4.12, 2.7.4.8
   dGDP + ADP <-> ATP + dGMP(2-)  (intracellular)
   Genes: gmk [XNC1_4510]

5. 2'-Deoxyguanosine 5'-monophosphate phosphohydrolase, EC 3.1.3.2, 3.1.3.31, 3.1.3.5, 3.1.3.6, 3.6.1.11
   H2O + dGMP(2-) <-> 2'-deoxyguanosine + phosphate  (intracellular)
   Genes: ushA [XNC1_0942] or yfbR [XNC1_2806] or surE [XNC1_3849]

6. Deoxyguanosine:orthophosphate ribosyltransferase, EC 2.4.2.1, 2.4.2.4
   guanine + 2-deoxy-alpha-D-ribose 1-phosphate(2-) <-> 2'-deoxyguanosine + phosphate  (intracellular)
   Genes: deoD [XNC1_3804]

7. dGTP triphosphohydrolase, EC 3.1.5.1
   H2O + dGTP(3-) <-> H(+) + triphosphate(4-) + 2'-deoxyguanosine  (intracellular)
   Genes: dgt [XNC1_0885] or MetaCyc_GHY4_891_MONOMER

8. ATP:deoxyguanosine 5'-phosphotransferase, EC 2.7.1.113, 2.7.1.74
   H(+) + dGMP(2-) + ADP <-> ATP + 2'-deoxyguanosine  (intracellular)
   Genes: ushA [XNC1_0942] or yfbR [XNC1_2806] or surE [XNC1_3849]

9. 2'-Deoxyguanosine 5'-triphosphate diphosphohydrolase, EC 3.5.4.25, 3.6.1.-, 3.6.1.19, 3.6.1.23, 3.6.1.55, 3.6.1.56
   H2O + dGTP(3-) <-> H(+) + diphosphate(3-) + dGMP(2-)  (intracellular)
   Genes: XNC1_RS13005 [XNC1_3112]

10. 5-phosphoribosylamine:diphosphate phospho-alpha-D-ribosyltransferase (glutamate-amidating), EC 2.4.2.14
   H2O + L-glutamine zwitterion + 5-phosphoribosyl diphosphate <-> diphosphate(3-) + 5-phosphonato-D-ribosylaminium(1-) + L-glutamate  (intracellular)
   Genes: purF [XNC1_3160] or MetaCyc_GHY4_3145_MONOMER

11. Xanthosine-5'-phosphate:L-glutamine amido-ligase (AMP-forming), EC 6.3.4.1, 6.3.5.2
   H2O + 5'-xanthylate(2-) + ATP + L-glutamine zwitterion <-> 2 H(+) + diphosphate(3-) + GMP(3-) + AMP + L-glutamate  (intracellular)
   Genes: guaA [XNC1_1954] or XNC1_RS09620 [XNC1_2290] or MetaCyc_GHY4_1520_MONOMER or MetaCyc_GHY4_3028_MONOMER or MetaCyc_GHY4_2288_MONOMER

12. 5'-Phosphoribosylformylglycinamide:L-glutamine amido-ligase (ADP-forming), EC 6.3.5.3
   H2O + ATP + L-glutamine zwitterion + N(2)-formyl-N(1)-(5-phospho-D-ribosyl)glycinamide(2-) <-> H(+) + 2-(Formamido)-N1-(5-prime-phosphoribosyl)acetamidine + ADP + L-glutamate + phosphate  (intracellular)
   Genes: purL [XNC1_3285] or MetaCyc_GHY4_1073_MONOMER or MetaCyc_GHY4_3279_MONOMER

13. 2-(Formamido)-N1-(5-phosphoribosyl)acetamidine cyclo-ligase (ADP-forming), EC 6.3.3.1
   H(+) + ATP + 2-(Formamido)-N1-(5-prime-phosphoribosyl)acetamidine <-> H(+) + 5-amino-1-(5-phosphonato-D-ribosyl)imidazol-3-ium + ADP + phosphate  (intracellular)
   Genes: purM [XNC1_2673] or MetaCyc_GHY4_2666_MONOMER

14. 5-amino-1-(5-phospho-D-ribosyl)imidazole:carbon-dioxide ligase (ADP-forming), EC 6.3.4.18
   2 H(+) + 5-carboxylatoamino-1-(5-O-phosphonato-D-ribosyl)imidazole(3-) + ADP + phosphate <-> ATP + 5-amino-1-(5-phosphonato-D-ribosyl)imidazol-3-ium + bicarbonate  (intracellular)
   Genes: purK [XNC1_0923] or MetaCyc_GHY4_927_MONOMER

15. 1-(5-phospho-D-ribosyl)-5-amino-4-imidazolecarboxylate carboxy-lyase, EC 4.1.1.21
   2 H(+) + 5-amino-1-(5-phosphonato-D-ribosyl)imidazole-4-carboxylate <-> CO(2) + 5-amino-1-(5-phosphonato-D-ribosyl)imidazol-3-ium  (intracellular)
   Genes: MetaCyc_GHY4_926_MONOMER or MetaCyc_GHY4_927_MONOMER

16. ATP:carbamate phosphotransferase, EC 2.7.2.2
   2 H(+) + carbamoyl phosphate(2-) + ADP <-> CO(2) + NH4(+) + ATP  (intracellular)

17. Deoxyadenosine aminohydrolase, EC 3.5.4.17, 3.5.4.4
   H(+) + H2O + 2'-deoxyadenosine <-> NH4(+) + 2'-deoxyinosine  (intracellular)
   Genes: add [XNC1_2317] or MetaCyc_GHY4_2315_MONOMER

18. Deoxyinosine:orthophosphate ribosyltransferase, EC 2.4.2.1, 2.4.2.4
   hypoxanthine + 2-deoxy-alpha-D-ribose 1-phosphate(2-) <-> phosphate + 2'-deoxyinosine  (intracellular)
   Genes: deoD [XNC1_3804]

19. Adenosine aminohydrolase, EC 3.5.4.4
   H(+) + H2O + adenosine <-> NH4(+) + inosine  (intracellular)
   Genes: add [XNC1_2317] or MetaCyc_GHY4_2315_MONOMER

20. ATP:inosine 5'-phosphotransferase, EC 2.7.1.73
   H(+) + IMP(2-) + ADP <-> ATP + inosine  (intracellular)
   Genes: XNC1_RS03960 [XNC1_0945] or MetaCyc_GHY4_949_MONOMER

21. Inosine 5'-monophosphate phosphohydrolase, EC 3.1.3.1, 3.1.3.31, 3.1.3.5
   inosine + phosphate <-> IMP(2-) + H2O  (intracellular)
   Genes: ushA [XNC1_0942] or yfbR [XNC1_2806] or surE [XNC1_3849] or MetaCyc_GHY4_748_MONOMER

22. IMP:L-aspartate ligase (GDP-forming), EC 6.3.4.4
   H(+) + IMP(2-) + L-aspartate(1-) + GTP <-> 2 H(+) + GDP(2-) + N(6)-(1,2-dicarboxylatoethyl)-AMP(4-) + phosphate  (intracellular)
   Genes: XNC1_RS01980 [XNC1_0461] or XNC1_RS09285 [XNC1_2198] or MetaCyc_GHY4_465_MONOMER or MetaCyc_GHY4_2198_MONOMER

23. N6-(1,2-dicarboxyethyl)AMP AMP-lyase (fumarate-forming), EC 4.3.2.2
   AMP + fumarate(2-) <-> N(6)-(1,2-dicarboxylatoethyl)-AMP(4-)  (intracellular)
   Genes: purB [XNC1_2708] or MetaCyc_GHY4_2701_MONOMER

24. ATP:GMP phosphotransferase, EC 2.7.4.8
   H(+) + GMP(3-) + ATP <-> GDP(2-) + ADP  (intracellular)
   Genes: gmk [XNC1_4510] or MetaCyc_GHY4_4486_MONOMER

25. guanosine-3',5'-bis(diphosphate) 3'-diphosphohydrolase, EC 3.1.7.2
   H(+) + guanosine 3',5'-bis(diphosphate) + H2O <-> diphosphate(3-) + GDP(2-)  (intracellular)
   Genes: spoT [XNC1_4512] or MetaCyc_GHY4_4488_MONOMER

26. polyribonucleotide:phosphate guanylyltransferase, EC 2.7.7.8
   A 3'-phosphopolynucleotide + phosphate <-> GDP(2-) + A 3'-phosphopolynucleotide  (intracellular)
   Genes: pnp [XNC1_0509]

27. polyribonucleotide:phosphate adenylyltransferase, EC 2.7.7.8
   A 3'-phosphopolynucleotide + phosphate <-> A 3'-phosphopolynucleotide + ADP  (intracellular)
   Genes: pnp [XNC1_0509]

28. ATP:polynucleotide adenylyltransferase, EC 2.7.7.19, 2.7.7.48, 2.7.7.6
   ATP + A 3'-phosphopolynucleotide <-> diphosphate(3-) + A 3'-phosphopolynucleotide  (intracellular)
   Genes: XNC1_RS01450 [XNC1_0343] or rpoB [XNC1_4379] or rpoC [XNC1_4380] or rpoZ [XNC1_4511]

29. GTP:RNA guanylyltransferase (DNA-directed), EC 2.7.7.48, 2.7.7.6
   A 3'-phosphopolynucleotide + GTP <-> diphosphate(3-) + A 3'-phosphopolynucleotide  (intracellular)
   Genes: XNC1_RS01450 [XNC1_0343] or rpoB [XNC1_4379] or rpoC [XNC1_4380] or rpoZ [XNC1_4511]

30. ATP diphosphate-lyase (cyclizing; 3',5'-cyclic-AMP-forming), EC 4.6.1.1
   ATP <-> diphosphate(3-) + 3',5'-cyclic AMP(1-)  (intracellular)
   Genes: XNC1_RS01745 [XNC1_0406] or MetaCyc_GHY4_410_MONOMER

31. adenosine 3',5'-phosphate 5'-nucleotidohydrolase, EC 3.1.4.17, 3.1.4.53
   H2O + 3',5'-cyclic AMP(1-) <-> H(+) + AMP  (intracellular)
   Genes: MetaCyc_GHY4_4055_MONOMER

32. Deoxyadenosine 5'-triphosphate:DNA deoxynucleotidyltransferase (DNA-directed), EC 2.7.7.7
   diphosphate(3-) + DNA <-> dATP + DNA  (intracellular)
   Genes: dnaN [XNC1_0002] or dnaX [XNC1_0953] or holA [XNC1_1336] or XNC1_RS08170 [XNC1_1924] or holB [XNC1_2729] or XNC1_RS15235 [XNC1_3623] or dnaQ [XNC1_3710] or dnaE [XNC1_3991] or XNC1_RS18025 [XNC1_4258] or polA [XNC1_4331]

33. 2'-Deoxyadenosine 5'-triphosphate:oxydized-thioredoxin 2'-oxidoreductase, EC 1.17.4.2
   thioredoxin + ATP <-> thioredoxin disulfide + H2O + dATP  (intracellular)
   Genes: nrdD [XNC1_0521]

34. ATP:dADP phosphotransferase, EC 2.7.4.6
   ATP + dADP <-> dATP + ADP  (intracellular)
   Genes: ndk [XNC1_3311] or pykF [XNC1_1869] or pyk [XNC1_2171] or MetaCyc_GHY4_3305_MONOMER

35. dATP:pyruvate 2-O-phosphotransferase, EC 2.7.1.40
   pyruvate + dATP <-> H(+) + dADP + phosphoenolpyruvate  (intracellular)
   Genes: pykF [XNC1_1869] or pyk [XNC1_2171] or ndk [XNC1_3311]

36. 2'-Deoxyadenosine 5'-diphosphate:oxidized-thioredoxin 2'-oxidoreductase, EC 1.17.4.1
   thioredoxin + ADP <-> thioredoxin disulfide + H2O + dADP  (intracellular)
   Genes: nrdA [XNC1_2857] or nrdB [XNC1_2858] or MetaCyc_GHY4_2850_MONOMER or MetaCyc_GHY4_2851_MONOMER

37. ATP:dAMP phosphotransferase, EC 2.7.4.11, 2.7.4.3
   dADP + ADP <-> ATP + dAMP  (intracellular)
   Genes: adk [XNC1_0949]

38. 2'-Deoxyadenosine 5'-monophosphate phosphohydrolase, EC 3.1.3.5
   H2O + dAMP <-> 2'-deoxyadenosine + phosphate  (intracellular)
   Genes: ushA [XNC1_0942] or yfbR [XNC1_2806] or surE [XNC1_3849]

39. Deoxyadenosine:orthophosphate ribosyltransferase, EC 2.4.2.1, 2.4.2.4
   adenine + 2-deoxy-alpha-D-ribose 1-phosphate(2-) <-> 2'-deoxyadenosine + phosphate  (intracellular)
   Genes: deoD [XNC1_3804]

40. ATP:deoxyadenosine 5'-phosphotransferase, EC 2.7.1.74, 2.7.1.76
   H(+) + dAMP + ADP <-> ATP + 2'-deoxyadenosine  (intracellular)
   Genes: ushA [XNC1_0942] or yfbR [XNC1_2806] or surE [XNC1_3849]

41. 2'-Deoxyguanosine 5'-triphosphate:oxydized-thioredoxin 2'-oxidoreductase, EC 1.17.4.2
   thioredoxin + GTP <-> thioredoxin disulfide + H2O + dGTP(3-)  (intracellular)
   Genes: nrdD [XNC1_0521]

42. ATP:dGDP phosphotransferase, EC 2.7.4.6
   H(+) + ATP + dGDP <-> dGTP(3-) + ADP  (intracellular)
   Genes: ndk [XNC1_3311] or pykF [XNC1_1869] or pyk [XNC1_2171] or MetaCyc_GHY4_3305_MONOMER

43. Deoxyguanosine 5'-triphosphate:DNA deoxynucleotidyltransferase (DNA-directed), EC 2.7.7.7
   diphosphate(3-) + DNA <-> dGTP(3-) + DNA  (intracellular)
   Genes: dnaN [XNC1_0002] or dnaX [XNC1_0953] or holA [XNC1_1336] or XNC1_RS08170 [XNC1_1924] or holB [XNC1_2729] or XNC1_RS15235 [XNC1_3623] or dnaQ [XNC1_3710] or dnaE [XNC1_3991] or XNC1_RS18025 [XNC1_4258] or polA [XNC1_4331]

44. dGTP:pyruvate 2-O-phosphotransferase, EC 2.7.1.40
   pyruvate + dGTP(3-) <-> H(+) + dGDP + phosphoenolpyruvate  (intracellular)
   Genes: pykF [XNC1_1869] or pyk [XNC1_2171] or ndk [XNC1_3311]

45. AMP:diphosphate phospho-D-ribosyltransferase, EC 2.4.2.7, 2.4.2.8
   adenine + 5-phosphoribosyl diphosphate <-> diphosphate(3-) + AMP  (intracellular)
   Genes: apt [XNC1_0954] or MetaCyc_GHY4_958_MONOMER

46. Xanthosine-5'-phosphate:ammonia ligase (AMP-forming), EC 6.3.4.1, 6.3.5.2
   2 H(+) + diphosphate(3-) + GMP(3-) + AMP <-> NH4(+) + 5'-xanthylate(2-) + ATP  (intracellular)
   Genes: guaA [XNC1_1954] or XNC1_RS09620 [XNC1_2290] or MetaCyc_GHY4_1954_MONOMER

47. Guanine aminohydrolase, EC 3.5.4.3
   H(+) + H2O + guanine <-> NH4(+) + 9H-xanthine  (intracellular)

48. Xanthosine:orthophosphate ribosyltransferase, EC 2.4.2.-, 2.4.2.1
   9H-xanthine + alpha-D-ribose 1-phosphate(2-) <-> xanthosine + phosphate  (intracellular)
   Genes: deoD [XNC1_3804] or MetaCyc_GHY4_3774_MONOMER

49. Xanthosine 5'-phosphate phosphohydrolase, EC 3.1.3.5
   H2O + 5'-xanthylate(2-) <-> xanthosine + phosphate  (intracellular)
   Genes: ushA [XNC1_0942] or yfbR [XNC1_2806] or surE [XNC1_3849] or MetaCyc_GHY4_748_MONOMER

50. Xanthosine ribohydrolase, EC 3.2.2.1
   H2O + xanthosine <-> 9H-xanthine + beta-D-ribose  (intracellular)
   Genes: uriH [XNC1_3617]

51. Adenosine ribohydrolase, EC 3.2.2.1, 3.2.2.7, 3.2.2.8
   H2O + adenosine <-> adenine + beta-D-ribose  (intracellular)
   Genes: uriH [XNC1_3617] or deoD [XNC1_3804]

52. Inosine ribohydrolase, EC 3.2.2.1, 3.2.2.2, 3.2.2.8
   H2O + inosine <-> hypoxanthine + beta-D-ribose  (intracellular)
   Genes: uriH [XNC1_3617]

53. Guanosine ribohydrolase, EC 3.2.2.1, 3.2.2.2, 3.2.2.8
   H2O + guanosine <-> guanine + beta-D-ribose  (intracellular)
   Genes: uriH [XNC1_3617]

54. GMP:diphosphate 5-phospho-alpha-D-ribosyltransferase, EC 2.4.2.22, 2.4.2.7, 2.4.2.8
   guanine + 5-phosphoribosyl diphosphate <-> diphosphate(3-) + GMP(3-)  (intracellular)
   Genes: hpt [XNC1_0911] or gpt [XNC1_1252] or apt [XNC1_0954] or MetaCyc_GHY4_917_MONOMER

55. Guanosine 5'-monophosphate phosphohydrolase, EC 3.1.3.1, 3.1.3.2, 3.1.3.25, 3.1.3.31, 3.1.3.5, 3.1.3.6, 3.6.1.11
   guanosine + phosphate <-> GMP(3-) + H2O  (intracellular)
   Genes: ushA [XNC1_0942] or yfbR [XNC1_2806] or surE [XNC1_3849] or MetaCyc_GHY4_748_MONOMER

56. ATP:guanosine 5'-phosphotransferase, EC 2.7.1.73
   H(+) + GMP(3-) + ADP <-> ATP + guanosine  (intracellular)
   Genes: XNC1_RS03960 [XNC1_0945] or MetaCyc_GHY4_949_MONOMER

57. guanosine:phosphate alpha-D-ribosyltransferase, EC 2.4.2.1, 2.4.2.15
   guanine + alpha-D-ribose 1-phosphate(2-) <-> guanosine + phosphate  (intracellular)
   Genes: deoD [XNC1_3804] or MetaCyc_GHY4_3774_MONOMER

58. GTP diphosphohydrolase (diphosphate-forming), EC 3.5.4.25, 3.6.1.19, 3.6.1.55, 3.6.1.8, 3.6.1.9
   H2O + GTP <-> H(+) + diphosphate(3-) + GMP(3-)  (intracellular)
   Genes: mazG [XNC1_0881] or XNC1_RS13005 [XNC1_3112]

59. IMP:diphosphate phospho-D-ribosyltransferase, EC 2.4.2.8
   hypoxanthine + 5-phosphoribosyl diphosphate <-> diphosphate(3-) + IMP(2-)  (intracellular)
   Genes: hpt [XNC1_0911] or MetaCyc_GHY4_917_MONOMER

60. IMP:NAD+ oxidoreductase, EC 1.1.1.205
   H(+) + NADH(2-) + 5'-xanthylate(2-) <-> IMP(2-) + H2O + NAD(+)  (intracellular)
   Genes: guaB [XNC1_1955] or MetaCyc_GHY4_1955_MONOMER

61. Inosine 5'-triphosphate pyrophosphohydrolase, EC 3.6.1.-, 3.6.1.19, 3.6.1.8
   H2O + ITP(3-) <-> H(+) + diphosphate(3-) + IMP(2-)  (intracellular)
   Genes: mazG [XNC1_0881] or XNC1_RS13005 [XNC1_3112]

62. IMP 1,2-hydrolase (decyclizing), EC 2.1.2.3, 3.5.4.10
   IMP(2-) + H2O <-> 5-formamido-1-(5-phospho-D-ribosyl)imidazole-4-carboxamide(2-)  (intracellular)
   Genes: purH [XNC1_0624] or MetaCyc_GHY4_630_MONOMER

63. 10-Formyltetrahydrofolate:5'-phosphoribosyl-5-amino-4-imidazolecarboxamide formyltransferase, EC 2.1.2.3
   10-formyltetrahydrofolate(2-) + 5-amino-1-(5-phospho-D-ribosyl)imidazole-4-carboxamide(2-) <-> 5-formamido-1-(5-phospho-D-ribosyl)imidazole-4-carboxamide(2-) + (6S)-5,6,7,8-tetrahydrofolate  (intracellular)
   Genes: purH [XNC1_0624] or purN [XNC1_2674] or purN [XNC1_4239] or MetaCyc_GHY4_630_MONOMER

64. 5-formaminoimidazole-4-carboxamide-1-beta-D-ribofuranosyl 5'-monophosphate synthetase, EC 6.3.4.-
   ATP + 5-amino-1-(5-phospho-D-ribosyl)imidazole-4-carboxamide(2-) + formate <-> 5-formamido-1-(5-phospho-D-ribosyl)imidazole-4-carboxamide(2-) + ADP + phosphate  (intracellular)
   Genes: purH [XNC1_0624]

65. 10-Formyltetrahydrofolate:5'-phosphoribosylglycinamide formyltransferase, EC 2.1.2.2
   H(+) + N(2)-formyl-N(1)-(5-phospho-D-ribosyl)glycinamide(2-) + (6S)-5,6,7,8-tetrahydrofolate <-> 10-formyltetrahydrofolate(2-) + N(1)-(5-phospho-D-ribosyl)glycinamide(1-)  (intracellular)
   Genes: purN [XNC1_2674] or purN [XNC1_4239] or purH [XNC1_0624] or MetaCyc_GHY4_2667_MONOMER or MetaCyc_GHY4_4218_MONOMER

66. 5-Phospho-D-ribosylamine:glycine ligase (ADP-forming), EC 6.3.4.13
   H(+) + N(1)-(5-phospho-D-ribosyl)glycinamide(1-) + ADP + phosphate <-> glycine + ATP + 5-phosphonato-D-ribosylaminium(1-)  (intracellular)
   Genes: purD [XNC1_0623] or MetaCyc_GHY4_629_MONOMER

67. 5'-Inosinate phosphoribohydrolase, EC 3.2.2.12
   hypoxanthine + D-ribose 5-phosphate <-> IMP(2-) + H2O  (intracellular)
   Genes: hpt [XNC1_0911]

68. XMP:pyrophosphate phosphoribosyltransferase, EC 2.4.2.22, 2.4.2.8
   9H-xanthine + 5-phosphoribosyl diphosphate <-> diphosphate(3-) + 5'-xanthylate(2-)  (intracellular)
   Genes: hpt [XNC1_0911] or gpt [XNC1_1252] or MetaCyc_GHY4_1252_MONOMER

69. ATP:sulfate adenylyltransferase, EC 2.7.7.4
   H(+) + ATP + sulfate <-> diphosphate(3-) + adenosine 5'-phosphosulfate  (intracellular)
   Genes: cysN [XNC1_3493] or XNC1_3494 or cysN [XNC1_3855] or cysD [XNC1_3856] or MetaCyc_GHY4_3476_MONOMER or MetaCyc_GHY4_3825_MONOMER or MetaCyc_GHY4_3826_MONOMER

70. ATP:adenylylsulfate 3'-phosphotransferase, EC 2.7.1.25
   H(+) + 3'-phosphoadenosine-5'-phosphosulfate + ADP <-> adenosine 5'-phosphosulfate + ATP  (intracellular)
   Genes: cysN [XNC1_3493] or cysC [XNC1_3854] or cysQ [XNC1_0473] or MetaCyc_GHY4_3475_MONOMER or MetaCyc_GHY4_3824_MONOMER

71. XTP pyrophosphohydrolase, EC 3.6.1.-, 3.6.1.19
   H(+) + diphosphate(3-) + 5'-xanthylate(2-) <-> XTP(3-) + H2O  (intracellular)
   Genes: XNC1_RS13005 [XNC1_3112]

72. ATP diphosphohydrolase (diphosphate-forming), EC 3.6.1.8, 6.5.1.1, 6.5.1.3
   H2O + ATP <-> H(+) + diphosphate(3-) + AMP  (intracellular)
   Genes: mazG [XNC1_0881]

73. 2'-Deoxyinosine-5'-triphosphate pyrophosphohydrolase, EC 3.6.1.-, 3.6.1.19
   dITP + H2O <-> H(+) + diphosphate(3-) + dIMP  (intracellular)
   Genes: XNC1_RS13005 [XNC1_3112]

74. GTP diphosphate-lyase (cyclizing; 3',5'-cyclic-GMP-forming), EC 4.6.1.1, 4.6.1.2
   diphosphate(3-) + 3',5'-cyclic GMP(1-) <-> GTP  (intracellular)
   Genes: XNC1_RS01745 [XNC1_0406]

75. 1-(5'-Phosphoribosyl)-5-amino-4-imidazolecarboxamide:pyrophosphate phosphoribosyltransferase, EC 2.4.2.7
   5-phosphoribosyl diphosphate + 5-amino-4-imidazolecarboxyamide <-> diphosphate(3-) + 5-amino-1-(5-phospho-D-ribosyl)imidazole-4-carboxamide(2-)  (intracellular)
   Genes: apt [XNC1_0954]

76. 1-(5'-Phosphoribosyl)-5-amino-4-(N-succinocarboxamide)-imidazole AMP-lyase, EC 4.3.2.2
   (2S)-2-[5-amino-1-(5-O-phosphonato-beta-D-ribosyl)imidazole-4-carboxamido]succinate <-> 5-amino-1-(5-phospho-D-ribosyl)imidazole-4-carboxamide(2-) + fumarate(2-)  (intracellular)
   Genes: purB [XNC1_2708] or MetaCyc_GHY4_2701_MONOMER

77. hypoxanthine:NAD+ oxidoreductase, EC 1.1.1.204, 1.17.1.4
   H2O + hypoxanthine + NAD(+) <-> H(+) + NADH(2-) + 9H-xanthine  (intracellular)

78. inosine:phosphate alpha-D-ribosyltransferase, EC 2.4.2.1, 2.4.2.15, 2.4.2.44
   hypoxanthine + alpha-D-ribose 1-phosphate(2-) <-> inosine + phosphate  (intracellular)
   Genes: deoD [XNC1_3804]

79. Adenosine:phosphate alpha-D-ribosyltransferase, EC 2.4.2.1, 2.4.2.28
   adenosine + phosphate <-> adenine + alpha-D-ribose 1-phosphate(2-)  (intracellular)
   Genes: deoD [XNC1_3804] or uriH [XNC1_3617]

80. D-Ribose 1,5-phosphomutase, EC 5.4.2.2, 5.4.2.7
   alpha-D-ribose 1-phosphate(2-) <-> D-ribose 5-phosphate  (intracellular)
   Genes: deoB [XNC1_3806] or pgm [XNC1_1387] or MetaCyc_GHY4_3776_MONOMER

81. ATP:D-ribose-5-phosphate diphosphotransferase, EC 2.7.6.1
   H(+) + AMP + 5-phosphoribosyl diphosphate <-> ATP + D-ribose 5-phosphate  (intracellular)
   Genes: prs [XNC1_2107] or MetaCyc_GHY4_2106_MONOMER

82. ADP-ribose ribophosphohydrolase, EC 3.6.1.-, 3.6.1.13, 3.6.1.21, 3.6.1.53
   H2O + ADP-D-ribose <-> 2 H(+) + AMP + D-ribose 5-phosphate  (intracellular)
   Genes: nudF [XNC1_4076] or nudE [XNC1_4592] or MetaCyc_GHY4_4056_MONOMER

83. ATP:GDP phosphotransferase, EC 2.7.4.6, 2.7.4.8
   H(+) + GTP + ADP <-> ATP + GDP(2-)  (intracellular)
   Genes: ndk [XNC1_3311] or pykF [XNC1_1869] or pyk [XNC1_2171] or MetaCyc_GHY4_3305_MONOMER

84. GTP phosphohydrolase, EC 3.6.1.15, 3.6.1.3, 3.6.1.5, 3.6.5.-, 3.6.5.1, 3.6.5.2, 3.6.5.3, 3.6.5.4, 3.6.5.5, 3.6.5.6, 3.6.5.n1
   H(+) + H2O + GTP <-> H(+) + GDP(2-) + phosphate  (intracellular)
   Genes: MetaCyc_GHY4_460_MONOMER or MetaCyc_GHY4_3268_MONOMER or MetaCyc_GHY4_4308_MONOMER or MetaCyc_GHY4_4608_MONOMER

85. 1-(5-Phosphoribosyl)-5-amino-4-carboxyimidazole:L-aspartate ligase (ADP-forming), EC 6.3.2.6
   H(+) + (2S)-2-[5-amino-1-(5-O-phosphonato-beta-D-ribosyl)imidazole-4-carboxamido]succinate + ADP + phosphate <-> ATP + L-aspartate(1-) + 5-amino-1-(5-phosphonato-D-ribosyl)imidazole-4-carboxylate  (intracellular)
   Genes: purC [XNC1_2661] or MetaCyc_GHY4_2654_MONOMER

86. 5-carboxyamino-1-(5-phospho-D-ribosyl)imidazole carboxymutase, EC 5.4.99.18
   5-amino-1-(5-phosphonato-D-ribosyl)imidazole-4-carboxylate <-> 5-carboxylatoamino-1-(5-O-phosphonato-D-ribosyl)imidazole(3-)  (intracellular)
   Genes: purE [XNC1_0922] or MetaCyc_GHY4_926_MONOMER

87. ATP:ADP phosphatransferase, EC 2.4.2.12, 2.7.4.6, 3.6.4.10
   ATP + ADP <-> ATP + ADP  (intracellular)
   Genes: ndk [XNC1_3311] or pykF [XNC1_1869] or pyk [XNC1_2171]

88. ATP:AMP phosphotransferase, EC 2.7.4.3
   AMP + ATP <-> 2 ADP  (intracellular)
   Genes: adk [XNC1_0949] or MetaCyc_GHY4_953_MONOMER

89. ATP:IDP phosphotransferase, EC 2.7.4.6
   H(+) + ATP + IDP <-> ITP(3-) + ADP  (intracellular)
   Genes: ndk [XNC1_3311]

90. guanosine 3'-diphosphate 5'-triphosphate 5'-phosphohydrolase, EC 3.6.1.11, 3.6.1.40
   2 H(+) + guanosine 3',5'-bis(diphosphate) + phosphate <-> H(+) + guanosine 3'-diphosphate 5'-triphosphate + H2O  (intracellular)
   Genes: gppA [XNC1_0379] or ppx [XNC1_2677] or MetaCyc_GHY4_383_MONOMER

91. ATP:GTP 3'-diphosphotransferase, EC 2.7.6.5
   H(+) + AMP + guanosine 3'-diphosphate 5'-triphosphate <-> ATP + GTP  (intracellular)
   Genes: relA [XNC1_0882] or MetaCyc_GHY4_888_MONOMER or MetaCyc_GHY4_4488_MONOMER

92. P1,P4-bis(5'-adenosyl)-tetraphosphate nucleotidebisphosphohydrolase, EC 3.6.1.41
   2 H(+) + 2 ADP <-> P(1),P(4)-bis(5'-adenosyl) tetraphosphate(4-) + H2O  (intracellular)
   Genes: apaH [XNC1_4067] or MetaCyc_GHY4_4047_MONOMER

93. 2',3'-Cyclic GMP 3'-nucleotidohydrolase, EC 3.1.4.16
   H2O + 2',3'-cyclic GMP <-> H(+) + 3'-GMP  (intracellular)
   Genes: XNC1_RS15900 [XNC1_3780]

94. 2',3'-Cyclic AMP 3'-nucleotidohydrolase, EC 3.1.4.16
   H2O + 2',3'-cyclic AMP <-> H(+) + 3'-AMP  (intracellular)
   Genes: XNC1_RS15900 [XNC1_3780]

95. ATP phosphohydrolase, EC 3.6.3.6
   H2O + ATP <-> H(+) + ADP + phosphate  (intracellular)
   Genes: mazG [XNC1_0881] or MetaCyc_GHY4_4490_MONOMER or MetaCyc_GHY4_21_MONOMER or MetaCyc_GHY4_216_MONOMER or MetaCyc_GHY4_666_MONOMER or MetaCyc_GHY4_987_MONOMER or MetaCyc_GHY4_2606_MONOMER or MetaCyc_GHY4_4039_MONOMER or MetaCyc_GHY4_4158_MONOMER

96. ATP:dIDP phosphotransferase, EC 2.7.4.6
   dIDP + ATP <-> dITP + ADP  (intracellular)
   Genes: ndk [XNC1_3311]

97. ATP:adenosine 5'-phosphotransferase, EC 2.7.1.20, 2.7.1.74
   H(+) + AMP + ADP <-> adenosine + ATP  (intracellular)
   Genes: ushA [XNC1_0942] or yfbR [XNC1_2806] or surE [XNC1_3849]

98. Adenosine 5'-monophosphate phosphohydrolase, EC 3.1.3.1, 3.1.3.2, 3.1.3.31, 3.1.3.5, 3.1.3.6, 3.6.1.11, 3.6.1.5, 3.6.1.9
   adenosine + phosphate <-> AMP + H2O  (intracellular)
   Genes: ushA [XNC1_0942] or yfbR [XNC1_2806] or surE [XNC1_3849] or MetaCyc_GHY4_748_MONOMER

Subsystem: Purine metabolism